1261068.4 (emmamglass/bacterialvaginosis_interactions): Exchange and demand reactions
Organism: Gardnerella vaginalis JCP8151B
110 reactions.

Boundary reactions, extracellular, both ways: Na+; Celloheptaose; Dethiobiotin; dAMP; Mn2+; Selenite; L-ala-L-leu; L-alanine-D-glutamate-meso-2,6-diaminoheptanedioate-D-alanine; Farnesylfarnesylgeraniol; Ca2+; K+; Farnesyldiphosphate; fructoselysine; Supraene; Quinolinate; FADH2; Selenocysteine; 3MOP; Tetradecenoyl-CoA; TPP; Citrate; tetracosanoate; Selenate; L-met-L-ala; Catechol; L-ala-L-gln; Sphinganine 1-phosphate; L-ala-L-his; Mg; Oxaloacetate; L-Prolinylglycine; Ala-Ala; Co3+; Cl-; Malonyl-CoA; fe3; 3-Methyl-2-oxobutanoate; Tetrathionate; 5-Methyltetrahydrofolate; L-Malate; UDP-N-acetylglucosamine; H+; Sulfite; H2O; methymenaquinol 7; L-Alanine; L-Arginine; L-Asparagine; L-Aspartate; L-Cysteine; L-Glutamine; L-Glutamate; Glycine; L-Histidine; L-Isoleucine; L-Leucine; L-Lysine; L-Methionine; L-Phenylalanine; L-Proline; L-Serine; L-Threonine; L-Tryptophan; L-Tyrosine; L-Valine; D-Glucose; Co2+; Fe2+; 4MOP; Cellotetraose; Putrescine; Succinate; PACT; Niacin; LL-2,6-Diaminopimelate; Citrulline; Prephenate; 4-Hydroxybutanoate; 2-Hydroxybutyrate; 5-10-Methylenetetrahydrofolate; Galactose; Dephospho-CoA; Sarcosine; Dihydropteroate; N-Acetyl-D-glucosamine1-phosphate; Phenylpropanoate; N-Acetylputrescine; NH3; Phosphopantetheine; Pantoate; FAD; L-alanine-D-glutamate-meso-2,6-diaminoheptanedioate; 2-Dehydropantoate; O2; Sulfate; 6-hydroxymethyl dihydropterin; N2.

Boundary reactions, cytosol, leaves the system: Biomass.

Boundary reactions, extracellular, leaves the system: 2-Oxoglutarate; Phosphate; Fumarate; (E)-Cinnamate; 1,3-Bisphospho-D-glycerate; UDPglucuronate; Uracil; Cysteamine; Formate; UMP; UTP; Dihydroneopterin.